Reactions with no subsystem in an organism or community that the file does not name (part 2 of 4)
Subsystem of CFT073 (PaulineGHG/aucomana), a genome-scale metabolic model of an organism or community that the file does not name. It holds 843 reactions and 940 genes.

- D-cellobiose 6'-phosphate + H2O → D-glucopyranose 6-phosphate + D-glucopyranose in the cytosol. 6-phospho-beta-glucosidase bglA, encoded by (c3482) or (c4643) or (c2133) or (c1955).
- ATP [cytosol] + iron(III)-enterobactin complex [extracellular] + H2O [cytosol] → ADP [cytosol] + phosphate [cytosol] + iron(III)-enterobactin complex [cytosol] + H+ [cytosol]. ABC-10-RXN.cp, encoded by c0675.
- iron(III)-enterobactin complex + 3 H2O + H+ → iron(III)-[N-(2,3-dihydroxybenzoyl)-L-serine] complex + 2 N-(2,3-dihydroxybenzoyl)-L-serine in the cytosol. RXN-20025, encoded by c0671.
- iron(III)-enterobactin complex + H2O → iron(III)-[N-(2,3-dihydroxybenzoyl)-L-serine trimer] complex + H+ in the cytosol. Ferric enterochelin esterase, encoded by (c1252) or (c0671).
- iron(III)-[N-(2,3-dihydroxybenzoyl)-L-serine trimer] complex + H2O + H+ → iron(III)-[(2,3-dihydroxybenzoylserine)2] complex + N-(2,3-dihydroxybenzoyl)-L-serine in the cytosol. RXN-20023, encoded by c0671.
- iron(III)-[(2,3-dihydroxybenzoylserine)2] complex + H2O + H+ → iron(III)-[N-(2,3-dihydroxybenzoyl)-L-serine] complex + N-(2,3-dihydroxybenzoyl)-L-serine in the cytosol. RXN-20024, encoded by c0671.
- maltose [extracellular] + ATP [cytosol] + H2O [cytosol] → maltose [cytosol] + ADP [cytosol] + phosphate [cytosol] + H+ [cytosol]. Maltose-ABC transport, encoded by c5005.
- H2O [cytosol] + ATP [cytosol] + L-arabinose [extracellular] → phosphate [cytosol] + ADP [cytosol] + H+ [cytosol] + L-arabinose [cytosol]. ABC-2-RXN, encoded by (c2312) or (c2683) or (c2314) or (c2313) or (c4677).
- Ni2+ [extracellular] + ATP [cytosol] + H2O [cytosol] → Ni2+ [cytosol] + ADP [cytosol] + phosphate [cytosol] + H+ [cytosol]. Nickel-ABC transport, encoded by (c4272) or (c4273) or (c4270) or (c4271) or (c4269).
- ATP [cytosol] + H2O [cytosol] + an alkylphosphonate [extracellular] → ADP [cytosol] + phosphate [cytosol] + an alkylphosphonate [cytosol] + H+ [cytosol]. ABC-23-RXN.cp, encoded by c5111.
- ATP [cytosol] + spermidine [extracellular] + H2O [cytosol] → ADP [cytosol] + phosphate [cytosol] + spermidine [cytosol] + H+ [cytosol]. Spermidine-ABC transport, encoded by c1477.
- glutathionylspermidine + H2O ⇌ glutathione + spermidine in the cytosol. gamma-L-Glutamyl-L-cysteinyl-glycine:spermidine amidase, encoded by c3725.
- 1-chloro-2,4-dinitrobenzene + glutathione → H+ + 2,4-dinitrophenyl-S-glutathione + chloride in the cytosol. GST-RXN, encoded by c2027.
- glycyl-glycine + glutathione → γ-L-glutamyl-glycylglycine + L-cysteinylglycine in the cytosol. Gamma-glutamyltranspeptidase precursor, encoded by c4236.
- 2 glutathione + S-sulfo-L-cysteine → L-cysteine + glutathione disulfide + sulfite + H+ in the cytosol. RXN-19629, encoded by (c0982) or (c1633).
- H+ + sulfite ⇌ hydrogensulfite in the cytosol. RXN-8315, no gene assigned.
- S-adenosyl-L-methionine + glutathione → S-methylglutathione + S-adenosyl-L-homocysteine + H+ in the cytosol. RXN-19922, encoded by c2299.
- thiarsahydroxy-[arsenate reductase] + glutathione + H+ → S-glutathionyl-thiarsahydroxy-[arsenate reductase] + H2O in the cytosol. Arsenate reductase, encoded by (c4301) or (c3012) or (c4433).
- S-glutathionyl-thiarsahydroxy-[arsenate reductase] + a glutaredoxin dithiol → S-arsorososulfanethiol-[arsenate reductase] + a [glutaredoxin]-glutathione disulfide + H2O in the cytosol. Arsenate reductase, encoded by (c4301) or (c3012) or (c4433).
- S-arsorososulfanethiol-[arsenate reductase] + 2 H2O → an [arsenate reductase]-L-cysteine + arsenite + H+ in the cytosol. Arsenate reductase, encoded by (c4301) or (c3012) or (c4433).
- an [arsenate reductase]-L-cysteine + arsenate + H+ → thiarsahydroxy-[arsenate reductase] + H2O in the cytosol. Arsenate reductase, encoded by (c4301) or (c3012) or (c4433).
- arsenite ⇌ arsenite2- + H+ in the cytosol. RXN-22316, no gene assigned.
- arsenite2- ⇌ arsenite3- + H+ in the cytosol. RXN-22317, no gene assigned.
- spermidine + 2-oxoglutarate ⇌ N-(3-aminopropyl)-4-aminobutanal + L-glutamate in the cytosol. RXN-22064, encoded by c3828.
- an aromatic amino acid + 2-oxoglutarate ⇌ an aromatic 2-oxo-acid + L-glutamate in the cytosol. Aromatic-amino-acid aminotransferase, encoded by c5031.
- an aliphatic α,ω-diamine + 2-oxoglutarate ⇌ L-glutamate + Aliphatic-Omega-Amino-Aldehydes in the cytosol. amine transaminase, encoded by c3828.
- a (6S)-5-formyltetrahydrofolate + ATP + L-glutamate → a (6S)-5-formyltetrahydrofolate + ADP + phosphate in the cytosol. RXN-6341, encoded by c2860.
- queuosine at position 34 of a tRNAAsp + ATP + L-glutamate → AMP + diphosphate + 2 H+ + glutamyl-queuosine at position 34 of a tRNAAsp in the cytosol. tRNA-queuosine glutamyltransferase, encoded by c0177.
- a [protein] C-terminal L-glutamate + L-glutamate + ATP → ADP + phosphate + H+ + a [protein] C-terminal α-L-glutamate-α-L-glutamate in the cytosol. Ribosomal protein S6 modification protein, encoded by c0985.
- ATP [cytosol] + putrescine [extracellular] + H2O [cytosol] → ADP [cytosol] + phosphate [cytosol] + putrescine [cytosol] + H+ [cytosol]. Putrescine-ABC transport, encoded by (c0988) or (c1477).
- ATP [cytosol] + phosphate [extracellular] + H2O [cytosol] → ADP [cytosol] + 2 phosphate [cytosol] + H+ [cytosol]. Orthophosphate-ABC transport, encoded by c4649.
- ATP [cytosol] + D-ribopyranose [extracellular] + H2O [cytosol] → ADP [cytosol] + phosphate [cytosol] + D-ribopyranose [cytosol] + H+ [cytosol]. Putative ribose ABC transporter, encoded by (c4677) or (c4017).
- aldehydo-D-ribose ⇌ D-ribopyranose in the cytosol. RXN-14883, no gene assigned.
- ATP [cytosol] + thiamine [extracellular] + H2O [cytosol] → ADP [cytosol] + phosphate [cytosol] + thiamine [cytosol] + H+ [cytosol]. Thiamin-ABC transport, encoded by c0082.
- pyridine + thiamine → heteropyrithiamine + 5-(2-hydroxyethyl)-4-methylthiazole in the cytosol. Thiamin:beta 2-methyl-4-aminopyrimidine-5-methenyltransferase, encoded by c0535.
- ATP [cytosol] + H2O [cytosol] + D-xylose [extracellular] → ADP [cytosol] + phosphate [cytosol] + H+ [cytosol] + D-xylose [cytosol]. xylose ABC transporter, encoded by (c2683) or (c4677) or (c2312) or (c2314) or (c2313).
- D-allose [extracellular] + ATP [cytosol] + H2O [cytosol] → D-allose [cytosol] + ADP [cytosol] + phosphate [cytosol] + H+ [cytosol]. D-Allose ABC transport, encoded by (c2683) or (c4677) or (c2312) or (c2314) or (c2313).
- ATP [cytosol] + cob(I)alamin [extracellular] + H2O [cytosol] → ADP [cytosol] + phosphate [cytosol] + cob(I)alamin [cytosol] + H+ [cytosol]. Vitamin B12 transport ATP-binding protein btuD, encoded by c2105.
- ATP + cob(I)alamin + H2O → adenosylcobalamin + diphosphate + phosphate in the cytosol. cob(I)alamin adenosyltransferase, encoded by c2984.
- taurine [extracellular] + ATP [cytosol] + H2O [cytosol] → taurine [cytosol] + ADP [cytosol] + phosphate [cytosol] + H+ [cytosol]. Taurine-ABC transport, encoded by (c0473) or (c0472).
- ATP [cytosol] + thiosulfate [extracellular] + H2O [cytosol] → ADP [cytosol] + phosphate [cytosol] + thiosulfate [cytosol] + H+ [cytosol]. Thiosulfate-ABC transport, encoded by c2956.
- a reduced thioredoxin + thiosulfate → sulfite + hydrogen sulfide + H+ + an oxidized thioredoxin in the cytosol. Putative thiosulfate sulfurtransferase ynjE precursor, encoded by (c2158) or (c4202).
- ATP [cytosol] + sulfate [extracellular] + H2O [cytosol] → ADP [cytosol] + sulfate [cytosol] + phosphate [cytosol] + H+ [cytosol]. Sulfate-ABC transport, encoded by c2956.
- H2O + an acetyl ester → an alcohol + acetate + H+ in the cytosol. Acetyl esterase, encoded by (c4189) or (c0596).
- an acyl-CoA + H2O → CoA + a carboxylate + H+ in the cytosol. ADP-dependent medium-chain-acyl-CoA hydrolase, encoded by (c0571) or (c0815) or (c1719).
- an N-acylated peptide + H2O → an N-acylated amino acid + a peptide in the cytosol. N-acylpeptide hydrolase, encoded by c1801.
- H2O + an acyl phosphate → phosphate + a carboxylate + H+ in the cytosol. Putative acylphosphatase, encoded by c1106.
- ATP → cyclic-AMP + diphosphate in the cytosol. Adenylate cyclase, encoded by (c4725) or (c3291) or (c3570) or (c3050) or (c3802).
- cyclic-AMP + H2O → H+ + AMP in the cytosol. Adenosine 3',5'-phosphate 5'-nucleotidohydrolase, encoded by c3778.
- an ADP-sugar + H2O → AMP + an α-D-aldose 1-phosphate + 2 H+ in the cytosol. ADP compounds hydrolase nudE, encoded by c4167.
- a primary alcohol + NAD+ ⇌ an aldehyde + NADH + H+ in the cytosol. ADH, encoded by c1911.
- an aldehyde + H2O + 2 an oxidized ferredoxin [iron-sulfur] cluster → a carboxylate + 3 H+ + 2 a reduced ferredoxin [iron-sulfur] cluster in the cytosol. AOR, encoded by c2067.
- 4 a reduced ferredoxin [iron-sulfur] cluster + acetylene + 8 ATP + 8 H2O → 4 an oxidized ferredoxin [iron-sulfur] cluster + H2 + 8 ADP + 8 phosphate + 4 H+ + ethene in the cytosol. RXN-20190, encoded by c2641.
- 2 H2 + dioxygen → 2 H2O in the cytosol. Knallgas reaction, encoded by c1115.
- formaldehyde + H2O + 2 an oxidized ferredoxin [iron-sulfur] cluster → formate + 3 H+ + 2 a reduced ferredoxin [iron-sulfur] cluster in the cytosol. RXN-21602, encoded by c2067.
- an [L-cysteine desulfurase]-S-sulfanyl-L-cysteine + a cytosine32 in tRNA + 2 a reduced ferredoxin [iron-sulfur] cluster + H+ + ATP → an [L-cysteine desulfurase]-L-cysteine + a 2-thiocytosine32 in tRNA + diphosphate + AMP + 2 an oxidized ferredoxin [iron-sulfur] cluster in the cytosol. L-cysteine:tRNA sulfurtransferase, encoded by c1818.
- acetaldehyde + H2O + 2 an oxidized ferredoxin [iron-sulfur] cluster → acetate + 3 H+ + 2 a reduced ferredoxin [iron-sulfur] cluster in the cytosol. RXN-21603, encoded by c2067.
- crotonaldehyde + H2O + 2 an oxidized ferredoxin [iron-sulfur] cluster → crotonate + 3 H+ + 2 a reduced ferredoxin [iron-sulfur] cluster in the cytosol. RXN-21604, encoded by c2067.
- 1-butanal + 2 an oxidized ferredoxin [iron-sulfur] cluster + H2O → butanoate + 3 H+ + 2 a reduced ferredoxin [iron-sulfur] cluster in the cytosol. RXN-21605, encoded by c2067.
- 1-propanal + H2O + 2 an oxidized ferredoxin [iron-sulfur] cluster → 2 a reduced ferredoxin [iron-sulfur] cluster + propanoate + 3 H+ in the cytosol. RXN-21606, encoded by c2067.
- propanoate + ATP + CoA ⇌ propanoyl-CoA + ADP + phosphate in the cytosol. Propionate--CoA ligase (ADP-forming), encoded by c3109.
- propanoyl-CoA + (S)-lactate ⇌ propanoate + (S)-lactoyl-CoA in the cytosol. Putative propionate CoA-transferase, encoded by (c2089) or (c5024).
- glutaraldehyde + H2O + 2 an oxidized ferredoxin [iron-sulfur] cluster → glutarate semialdehyde + 2 a reduced ferredoxin [iron-sulfur] cluster + 3 H+ in the cytosol. RXN-21607, encoded by c2067.
- a phosphate monoester + H2O → an alcohol + phosphate in the cytosol. Alkaline phosphatase precursor, encoded by (c3320) or (c0490).
- urea-1-carboxylate + H2O + 3 H+ → 2 ammonium + 2 CO2 in the cytosol. Urea-1-carboxylate amidohydrolase, encoded by (c0791) or (c0790).
- a monocarboxylic acid amide + H2O → a monocarboxylate + ammonium in the cytosol. Putative amidase, encoded by (c5274) or (c0716) or (c0369) or (c3784) or (c3411) or (c3725) or (c1067) or (c2457).
- an N-acylated aliphatic-L-amino acid + H2O → a carboxylate + an aliphatic L-amino acid in the cytosol. Acylase I, encoded by c4924.
- H2O + an N-modified aminoacyl-[tRNA] → an N-modified amino acid + H+ + an uncharged tRNA in the cytosol. Peptidyl-tRNA hydrolase, encoded by (c0382) or (c1662) or (c0230) or (c1669).
- ATP + H2O → ADP + phosphate + H+ in the cytosol. ATP phosphohydrolase (protein-secreting), encoded by c3540.
- H2O + a β-lactam → a substituted β-amino acid + H+ in the cytosol. Beta-lactamase precursor, encoded by (c3302) or (c0480) or (c5238).
- carbonic acid ⇌ H2O + CO2 in the cytosol. Carbonic acid hydro-lyase, encoded by (c0044) or (c0155) or (c1664).
- a carboxylic ester + H2O → an alcohol + a carboxylate + H+ in the cytosol. B-esterase, encoded by c4189.
- a CDP-diacylglycerol + H2O → a 1,2-diacyl-sn-glycerol 3-phosphate + CMP + 2 H+ in the cytosol. CDP-diacylglycerol pyrophosphatase, encoded by (c4870) or (c4940).
- a sulfatide + H2O → a cerebroside + H+ + sulfate in the cytosol. arylsulfatase A, encoded by c0022.
- citrate → oxaloacetate + acetate in the cytosol. Citrate lyase, encoded by (c0706) or (c0704).
- H2O + a ribonucleoside 2',3'-cyclic phosphate → a ribonucleoside 3'-phosphate + H+ in the cytosol. Putative conserved protein, encoded by (c4896) or (c5312).
- cytidine + GTP → H+ + CMP + GDP in the cytosol. Uridine kinase, encoded by c2593.
- a D-threo-aldose + NAD+ ⇌ a (2S,3R)-aldono-1,5-lactone + NADH + H+ in the cytosol. (2S,3R)-aldose dehydrogenase, encoded by c0413.
- H2O + D-cysteine → ammonium + pyruvate + hydrogen sulfide in the cytosol. D-Cysteine sulfide-lyase (deaminating), encoded by c2333.
- (2E,4Z)-deca-2,4-dienoyl-CoA + NADPH + H+ → (2E)-dec-2-enoyl-CoA + NADP+ in the cytosol. 2,4-dienoyl-CoA reductase (NADPH), encoded by c3839.
- 5,6-dihydrouracil + NAD+ ⇌ uracil + NADH + H+ in the cytosol. 5,6-Dihydrouracil:NAD+ oxidoreductase, encoded by c0524.
- uracil + FMN-N5-peroxide → FMN-N5-oxide + (Z)-3-ureidoacrylate in the cytosol. RXN-20707, encoded by c1149.
- D-serine → pyruvate + ammonium in the cytosol. D-serine dehydratase, encoded by c2901.
- a polyphosphate + H2O ⇌ an oligophosphate in the cytosol. endopolyphosphatase, encoded by c3311.
- a long-chain acyl ethyl ester + H2O → a long-chain fatty acid + ethanol + H+ in the cytosol. FAEES, encoded by c4189.
- N-formyl-L-methionine + H2O → L-methionine + formate in the cytosol. N-Formyl-L-methionine amidohydrolase, encoded by c4047.
- α-D-glucose 6-phosphate ⇌ β-D-glucose 6-phosphate in the cytosol. alpha-D-Glucose 6-phosphate ketol-isomerase, encoded by c4991.
- glucose-1,6-bisphosphate + a β-phosphoglucomutase + H+ ⇌ β-D-glucose 6-phosphate + a phosphorylated β-phosphoglucomutase in the cytosol. Putative beta-phosphoglucomutase, encoded by c1789.
- a phosphorylated β-phosphoglucomutase + β-D-glucopyranose 1-phosphate ⇌ glucose-1,6-bisphosphate + a β-phosphoglucomutase + H+ in the cytosol. Putative beta-phosphoglucomutase, encoded by c1789.
- a peptide with a penultimate glycine + H2O → a peptide with a C-terminal glycine + an amino acid in the cytosol. Gly-X carboxypeptidase, encoded by predicted_SF1332_vs_AE014075.1;predicted_EC042_1442_vs_AE014075.1.
- an amino acid + a 5-L-glutamyl-[peptide] → an α-(5-L-glutamyl)-amino acid + a peptide + 2 H+ in the cytosol. Gamma-glutamyltranspeptidase precursor, encoded by c4236.
- GDP + H2O → H+ + GMP + phosphate in the cytosol. GDP phosphohydrolase, encoded by c1513.
- a D-hexose + ATP → D-hexose 6-phosphate + ADP + H+ in the cytosol. Glucokinase, encoded by c2927.
- H2O + hippurate → glycine + benzoate in the cytosol. N-Benzoylglycine amidohydrolase, encoded by c4924.
- L-allo-threonine ⇌ glycine + acetaldehyde in the cytosol. Low-specificity L-threonine aldolase, encoded by c1003.
- L-threo-3-phenylserine ⇌ glycine + benzaldehyde in the cytosol. Low-specificity L-threonine aldolase, encoded by c1003.
- 4-hydroxy-L-threonine ⇌ glycine + glycolaldehyde in the cytosol. Low-specificity L-threonine aldolase, encoded by c1003.
- L-iditol + NAD+ ⇌ keto-L-sorbose + NADH + H+ in the cytosol. L-iditol:NAD+ 2-oxidoreductase, encoded by (c3067) or (c2178) or (c2181).
- NADP+ + L-idonate → 5-dehydro-D-gluconate + NADPH + H+ in the cytosol. L-idonate 2-dehydrogenase, encoded by c5368.
- D-gluconate + NAD+ ⇌ 5-dehydro-D-gluconate + NADH + H+ in the cytosol. RXN0-7101, encoded by c5367 and c0321.
- L-tartrate → H2O + oxaloacetate in the cytosol. L(+)-tartrate dehydratase, encoded by (c3812) or (c3813).
- H2O + a protein with a basic C-terminal amino-acid → a peptide + a basic amino acid in the cytosol. CPN, encoded by predicted_UTI89_C1597_vs_AE014075.1.
- a 1-acyl-sn-glycero-3-phosphocholine + H2O → H+ + a carboxylate + sn-glycero-3-phosphocholine in the cytosol. Lysophospholipase L2, encoded by c4747.
- GDP + H+ + α-D-mannose 1-phosphate → phosphate + GDP-α-D-mannose in the cytosol. Mannose-1-phosphate guanylyltransferase, encoded by (c2577) or (c2575) or (c2558).
- GDP-α-D-mannose + H2O → D-mannose + H+ + GDP in the cytosol. GDP-mannose mannosyl hydrolase, encoded by c2577.
- an N10-formyltetrahydrofolate + an L-methionyl-[initiator tRNAMet] → a tetrahydrofolate + an N-formyl-L-methionyl-[initiator tRNAmet] + H+ in the cytosol. Methionyl-tRNA formyltransferase, encoded by c4048.
- 2 H+ + 2 e- → H2 in the cytosol. Formate hydrogenlyase, encoded by (c3281) or (c3279) or (c3283) or (c3278) or (c3282).
- an N-acyl-neuraminate 9-phosphate + H2O → an N-acyl-neuraminate + phosphate in the cytosol. N-acylneuraminate-9-phosphatase, encoded by c3958.
- an Nα-methyl L-amino acid + dioxygen + H2O → an L-amino acid + formaldehyde + hydrogen peroxide in the cytosol. N-methyl-L-amino-acid oxidase, encoded by c1326.
- an L-amino acid ⇌ a D-amino acid in the cytosol. L-amino acid racemase, encoded by (c3537) or (c4151).
- 2 H+ + riboflavin + NADPH → reduced riboflavin + NADP+ in the cytosol. FMN reductase, encoded by (c4636) or (c1144) or (c1894) or (c1080) or (c4791).
- a nucleoside triphosphate + H2O → phosphate + a nucleoside diphosphate + H+ in the cytosol. ATP phosphohydrolase (protein-secreting), encoded by (c2986) or (c3540).
- a single-stranded RNA + phosphate ⇌ a single-stranded RNA + a nucleoside diphosphate in the cytosol. Polyribonucleotide nucleotidyltransferase, encoded by (c4027) or (c3920).
- a ribonucleic acid + phosphate ⇌ a ribonucleic acid + a nucleoside diphosphate in the cytosol. Ribonuclease PH, encoded by c4467.
- a nucleoside triphosphate + a ribonucleic acid ⇌ diphosphate + a ribonucleic acid in the cytosol. DNA-directed RNA polymerase alpha chain, encoded by (c4056) or (c4474) or (c4944) or (c4945) or (c4824) or (c4331) or (c5017) or (c5113).
- ATP + a ribonucleic acid → diphosphate + a ribonucleic acid in the cytosol. Poly(A) polymerase, encoded by c0176.
- a ribonucleic acid + H2O → a nucleoside 5'-monophosphate in the cytosol. RXN0-4223, encoded by c2045.
- a nucleoside triphosphate + H2O → a nucleoside 5'-monophosphate + diphosphate + H+ in the cytosol. nucleoside-triphosphate diphosphatase, encoded by c3346.
- enol-oxaloacetate → oxaloacetate in the cytosol. Fumarate hydratase class I, aerobic, encoded by c2004.
- a [protein]-L-proline (ω = 180) ⇌ a [protein]-L-proline (ω = 0) in the cytosol. FKBP-type 22 kDa peptidyl-prolyl cis-trans isomerase, encoded by (c4697) or (c4121) or (c0551) or (c4123) or (c0641) or (c5306) or (c0032) or (c4138) or (c0066) or (c0557).
- 2 a phenolic donor + hydrogen peroxide → 2 H2O + 2 a phenoxyl radical of a phenolic donor in the cytosol. Japanese radish peroxidase, encoded by (c3008) or (c4900).
- 3-phenyl-2-oxopropanoate ⇌ enol-phenylpyruvate in the cytosol. Phenylpyruvate keto-enol-isomerase, no gene assigned.
- L(or D)-O-phosphoserine + H2O + H+ → serine + phosphate in the cytosol. Phosphoserine phosphatase, encoded by (c5473) or (c3007) or (c4619).
- H2O + a purine ribonucleoside → D-ribofuranose + a purine base in the cytosol. ANase, encoded by c2696.
- aldehydo-D-ribose ⇌ D-ribofuranose in the cytosol. RXN-14882, no gene assigned.
- pyrazinamide + H2O → ammonium + pyrazine-2-carboxylate in the cytosol. Pyrazinamidase/nicotinamidase, encoded by (c5274) or (c0369) or (c3784) or (c3411) or (c0716) or (c3725) or (c1067) or (c2172) or (c2457).
- 2 H2O + NAD+ + (S)-1-pyrroline-5-carboxylate → H+ + L-glutamate + NADH in the cytosol. 1-pyrroline-5-carboxylate dehydrogenase, encoded by c1151.
- H+ + NADPH + 2 a quinone → NADP+ + 2 a semiquinone in the cytosol. Quinone oxidoreductase, encoded by c5020.
- a C-nitro compound + 2 NADPH + 2 H+ → a hydroxylamino group-containing compound + 2 NADP+ + H2O in the cytosol. Oxygen-insensitive NADPH nitroreductase, encoded by c0984.
- an organic hydroperoxide + NADH + H+ → an alcohol + H2O + NAD+ in the cytosol. Alkyl hydroperoxide reductase C22 protein, encoded by (c0694) or (c0695).
- a reduced thioredoxin + a ribonucleoside diphosphate → a 2'-deoxyribonucleoside 5'-diphosphate + an oxidized thioredoxin + H2O in the cytosol. Ribonucleoside-diphosphate reductase 1, encoded by (c2777) or (c3229) or (c2776) or (c3228) or (c3348).
- a pyrimidine nucleoside + H2O + H+ → a pyrimidine base + D-ribofuranose in the cytosol. N-ribosylpyrimidine nucleosidase, encoded by c2696.
- ATP + ribulose ⇌ ADP + L(or D)-ribulose 5-phosphate + H+ in the cytosol. L-ribulokinase, encoded by c0075.
- CoA + an apo-AsbD acyl-carrier protein ⇌ adenosine 3',5'-bisphosphate + a holo-[AsbD acyl-carrier protein] + H+ in the cytosol. Holo-[acyl-carrier protein] synthase, encoded by (c4268) or (c3087).
- adenosine 3',5'-bisphosphate + H2O → phosphate + AMP in the cytosol. Adenosine 3',5'-bisphosphate 3'(2')-phosphohydrolase, encoded by c5313.
- an apo-[VibB aryl-carrier protein] + CoA ⇌ a holo-[VibB aryl-carrier protein] + adenosine 3',5'-bisphosphate + H+ in the cytosol. Holo-[acyl-carrier protein] synthase, encoded by (c4268) or (c3087) or (c4635).
- 2,3-dihydroxybenzoate + a holo-[VibB aryl-carrier protein] + ATP → a 2,3-dihydroxybenzoyl-[VibB] + AMP + diphosphate in the cytosol. RXN-19448, encoded by c0681.
- 7,8-dihydromonapterin → glycolaldehyde + 6-(hydroxymethyl)-7,8-dihydropterin in the cytosol. Dihydroneopterin aldolase, encoded by (c3808) or (c2846).
- a myo-inositol monophosphate + H2O → myo-inositol + phosphate in the cytosol. Inositol-1-monophosphatase, encoded by (c3059) or (c1137).
- 1D-myo-inositol 5-monophosphate + H2O → myo-inositol + phosphate in the cytosol. Inositol-1-monophosphatase, encoded by (c3059) or (c1137).
- 1D-myo-inositol 6-monophosphate + H2O → myo-inositol + phosphate in the cytosol. Inositol-1-monophosphatase, encoded by (c3059) or (c1137).
- S-adenosyl-L-methionine + a 2-demethylmenaquinol → S-adenosyl-L-homocysteine + a menaquinol + H+ in the cytosol. 2-demethylmenaquinone methyltransferase, encoded by c4782.
- 2 a menaquinol [cytosol] + 4 H+ [cytosol] + dioxygen [cytosol] → 2 a menaquinone [cytosol] + 4 H+ [extracellular] + 2 H2O [cytosol]. Cytochrome BD-II oxidase, encoded by (c1119) or (c1120).
- a menaquinone + NADH + H+ → a menaquinol + NAD+ in the cytosol. RXN-20991, encoded by (c2829) or (c2825) or (c2826) or (c2819) or (c2828) or (c2822) or (c2821) or (c2827) or (c2823) or (c2818) or (c2824) or (c2817) or (c2820).
- a menaquinone + NADH + H+ → a menaquinol + NAD+ in the cytosol. RXN0-5388, encoded by (c2829) or (c2825) or (c2826) or (c2819) or (c2828) or (c2822) or (c2821) or (c2827) or (c2823) or (c2818) or (c2824) or (c2817) or (c2820).
- wound RNA + ATP + H2O → an unwound RNA + ADP + phosphate + H+ in the cytosol. ATP-dependent RNA helicase srmB, encoded by (c1840) or (c3100) or (c0181) or (c0880) or (c4700) or (c1817) or (c0070) or (c3916).
- H2O + a supercoiled duplex DNA + ATP → ADP + phosphate + H+ + 2 a single stranded DNA in the cytosol. ATP-dependent DNA helicase recG, encoded by (c4698) or (c1099) or (c4223 and c4744) or (c4477) or (c4734) or (c0883) or (c5026).
- a single stranded DNA + H2O → a ribonucleoside 5'-monophosphate + a single-stranded oligodeoxyribonucleotide in the cytosol. Exodeoxyribonuclease VII small subunit, encoded by (c3028) or (c0533).
- a ribonucleoside 5'-monophosphate + H2O → a ribonucleoside + phosphate in the cytosol. Adenosine 5'-monophosphate phosphohydrolase, encoded by (c2832) or (c5454) or (c4898) or (c4895) or (c0600).
- a single stranded DNA + H2O → a 5'-phosphooligonucleotide in the cytosol. Endonuclease IV, encoded by c2694.
- a single stranded DNA + a ribonucleoside triphosphate → ssDNA/pppN(pN)n-1 hybrid + diphosphate in the cytosol. DNA primase, encoded by (c1495) or (c3817).
- hydantoin + H2O ⇌ N-carbamoylglycine + H+ in the cytosol. RXN-11217, encoded by c3451.
- 2 a peptidoglycan dimer (meso-diaminopimelate containing) → a peptidoglycan with D,D cross-links (meso-diaminopimelate containing) + D-alanine in the cytosol. peptidoglycan transpeptidase (Gram-negative bacteria), encoded by (c0722) or (c3939) or (c0924) or (c2452) or (c2538).
- N,N'-diacetylchitobiose + H2O → N-acetyl-β-D-glucosaminyl-(1→4)-D-glucosamine + acetate in the cytosol. 2-(acetylamino)-4-O-[2-(acetylamino)-2-deoxy-beta-D-glucopyranosyl]-2-deoxy-D-glucopyranose acetylhydrolase, encoded by c2132.
- an isoprenoid diphosphate + 4-Hydroxybenzoate → a 4-hydroxy-3-polyprenylbenzoate + diphosphate in the cytosol. 4-hydroxybenzoate nonaprenyltransferase, encoded by c5010.
- a 4-hydroxy-3-polyprenylbenzoate + H+ → a 2-(all-trans-polyprenyl)phenol + CO2 in the cytosol. RXN-15309, encoded by c4790.
- a 2-(all-trans-polyprenyl)phenol + dioxygen + NADPH + H+ → a 3-(all-trans-polyprenyl)benzene-1,2-diol + H2O + NADP+ in the cytosol. RXN-18459, encoded by c4784.
- S-adenosyl-L-methionine + a guanine745 in 23S rRNA → an N1-methylguanine745 in 23S rRNA + H+ + S-adenosyl-L-homocysteine in the cytosol. Ribosomal RNA large subunit methyltransferase A, encoded by c2229.
- S-adenosyl-L-methionine + a guanine2445 in 23S rRNA → an N2-methylguanine2445 in 23S rRNA + S-adenosyl-L-homocysteine + H+ in the cytosol. 23S rRNA (guanine2445-N2)-methyltransferase, encoded by c5450.
- S-adenosyl-L-methionine + a guanine1207 in 16S rRNA → S-adenosyl-L-homocysteine + an N2-methylguanine1207 in 16S rRNA + H+ in the cytosol. Ribosomal RNA small subunit methyltransferase C, encoded by c5450.
- S-adenosyl-L-methionine + guanosine2251 in 23S rRNA → 2-O-methylguanosine2251 in 23S rRNA + S-adenosyl-L-homocysteine + H+ in the cytosol. 23S rRNA (guanosine2251-2'-O)-methyltransferase, encoded by c5264.
- S-adenosyl-L-methionine + a cytosine967 in 16S rRNA → a 5-methylcytosine967 in 16S rRNA + S-adenosyl-L-homocysteine + H+ in the cytosol. 16S rRNA (cytosine967-C5)-methyltransferase, encoded by c4049.
- S-adenosyl-L-methionine + a cytosine1407 in 16S rRNA → S-adenosyl-L-homocysteine + a 5-methylcytosine1407 in 16S rRNA + H+ in the cytosol. 16S rRNA (cytosine1407-C5)-methyltransferase, encoded by c2244.
- S-adenosyl-L-methionine + a guanine748 in 23S rRNA → S-adenosyl-L-homocysteine + an N1-methylguanine748 in 23S rRNA + H+ in the cytosol. 23S rRNA (guanine748-N1)-methyltransferase, encoded by c2229.
- S-adenosyl-L-methionine + a uracil747 in 23S rRNA → a 5-methyluracil747 in 23S rRNA + S-adenosyl-L-homocysteine + H+ in the cytosol. 23S rRNA (uracil747-C5)-methyltransferase, encoded by c0992.
- S-adenosyl-L-methionine + a uracil1939 in 23S rRNA → a 5-methyluracil1939 in 23S rRNA + S-adenosyl-L-homocysteine + H+ in the cytosol. 23S rRNA (Uracil-5-)-methyltransferase rumA, encoded by c3348.
- 4 S-adenosyl-L-methionine + adenine1518/adenine1519 in 16S rRNA → 4 S-adenosyl-L-homocysteine + 4 H+ + N6-dimethyladenine1518/N6-dimethyladenine1519in 16S rRNA in the cytosol. 16S rRNA (adenine1518-N6/adenine1519-N6)-dimethyltransferase, encoded by c0064.
- S-adenosyl-L-methionine + a guanine1835 in 23S rRNA → S-adenosyl-L-homocysteine + an N2-methylguanine1835 in 23S rRNA + H+ in the cytosol. 23S rRNA (guanine1835-N2)-methyltransferase, encoded by c5450.
- S-adenosyl-L-methionine + a cytidine1402 in 16S rRNA → S-adenosyl-L-homocysteine + an N4-methylcytidine1402 in 16S rRNA + H+ in the cytosol. 16S rRNA (cytosine1402-N4)-methyltransferase, encoded by c0100.
- S-adenosyl-L-methionine + a 3-demethyubiquinol → an ubiquinol + S-adenosyl-L-homocysteine + H+ in the cytosol. 3-demethylubiquinone-9 3-methyltransferase, encoded by (c4782) or (c2774).
- 2 an ubiquinol [cytosol] + dioxygen [cytosol] + 8 H+ [cytosol] → 2 a ubiquinone [cytosol] + 8 H+ [extracellular] + 2 H2O [cytosol]. Cytochrome O ubiquinol oxidase protein cyoD, encoded by (c0542) or (c0541) or (c0543) or (c0540) or (c0539).
- 2 superoxide [extracellular] + a ubiquinone [cytosol] + 2 H+ [cytosol] → 2 dioxygen [extracellular] + an ubiquinol [cytosol]. Cytochrome b561 homolog 2, encoded by (c1323) or (c1844).
- a reduced electron-transfer flavoprotein + a ubiquinone → an ubiquinol + an oxidized electron-transfer flavoprotein + H+ in the cytosol. ETF-QO, encoded by c0053.
- glutaryl-CoA + an oxidized electron-transfer flavoprotein + 2 H+ → crotonyl-CoA + CO2 + a reduced electron-transfer flavoprotein in the cytosol. glutaryl coenzyme A dehydrogenase, encoded by c2097.
- a reduced electron-transfer flavoprotein + ubiquinone-6 → ubiquinol-6 + an oxidized electron-transfer flavoprotein + H+ in the cytosol. 1.5.5.1-RXN-YEAST, encoded by c0053.
- a long-chain 2,3,4-saturated fatty acyl CoA + an oxidized electron-transfer flavoprotein + H+ → a reduced electron-transfer flavoprotein + a long-chain (2E)-2-enoyl-CoA in the cytosol. acyl CoA dehydrogenase, encoded by c0371.
- ammonia + H+ ⇌ ammonium in the cytosol. RXN-11811, no gene assigned.
- a uridine516 in 16S rRNA → a 16S rRNA pseudouridine516 in the cytosol. Ribosomal small subunit pseudouridine synthase A, encoded by c2720.
- uridine2457 in 23S rRNA → a pseudouridine2457 in 23S rRNA in the cytosol. Ribosomal large subunit pseudouridine synthase D, encoded by (c3116) or (c4988) or (c1514).
- a uridine2604 in 23S rRNA → a pseudouridine2604 in 23S rRNA in the cytosol. Ribosomal large subunit pseudouridine synthase D, encoded by (c3116) or (c4988).
- uridine2605 in 23S rRNA → a pseudouridine2605 in 23S rRNA in the cytosol. Ribosomal large subunit pseudouridine synthase D, encoded by (c3116) or (c1734) or (c4988) or (c1716).
- a 23S rRNA uridine1911/1915/1917 → a pseudouridine1911/1915/1917 in 23S rRNA in the cytosol. Ribosomal large subunit pseudouridine synthase D, encoded by (c3116) or (c4988).
- uridine955/2504/2580 in 23S rRNA → a pseudouridine955/2504/2580 in 23S rRNA in the cytosol. Ribosomal large subunit pseudouridine synthase C, encoded by (c3116) or (c4988) or (c1355).
- a uridine55 in tRNA → a pseudouridine55 in tRNA in the cytosol. Pus10, encoded by (c3357) or (c3922).
- a uridine65 in tRNA → a pseudouridine65 in tRNA in the cytosol. TruC, encoded by (c3357) or (c3922).
- a uridine13 in tRNA → a pseudouridine13 in tRNA in the cytosol. Pus7 protein, encoded by (c3357) or (c3312) or (c3922).
- a uridine32 in tRNA → a pseudouridine32 in tRNA in the cytosol. Ribosomal large subunit pseudouridine synthase D, encoded by (c4988) or (c3116) or (c3357) or (c0069) or (c3922).
- uridine746 in 23S rRNA → a pseudouridine746 in 23S rRNA in the cytosol. 23S RNA PSI746 synthase, encoded by (c0069) or (c3116) or (c1514) or (c4988).
- an α-D-galactoside + H2O → α-D-galactopyranose + a non galactosylated galactose acceptor in the cytosol. Alpha-galactosidase, encoded by (c5124) or (c1174) or (c1920).
- 1-palmitoyl-2-linoleoyl-phosphatidylcholine + H2O → 1-linoleoyl-sn-glycero-3-phosphocholine + palmitate + H+ in the cytosol. Phospholipase A1 precursor, encoded by c4742.
- palmitate + a soluble [acyl-carrier protein] + ATP → a palmitoyl-[acp] + AMP + diphosphate in the cytosol. acyl-[acyl-carrier-protein] synthetase  (n-C16:0), encoded by c3431.
- an oxidized flavin + NADH + H+ → a reduced flavin + NAD+ in the cytosol. Putative flavin:NADH reductase ycdH, encoded by c1144.
- S-adenosyl-L-methionine + a guanine37 in tRNA → an N1-methylguanine37 in tRNA + S-adenosyl-L-homocysteine + H+ in the cytosol. tRNA (Guanine-N(1)-)-methyltransferase, encoded by c3128.
- S-adenosyl-L-methionine + a guanine9 in tRNA → an N1-methylguanine9 in tRNA + S-adenosyl-L-homocysteine + H+ in the cytosol. S-adenosyl-L-methionine:tRNA (guanine9-N1)-methyltransferase, encoded by c3128.
- an L-asparaginyl-[tRNAAsn] + H2O → L-asparagine + tRNAAsn + H+ in the cytosol. L-asparaginyl-tRNAasn hydrolase, encoded by (c1662) or (c1669) or (c0230) or (c0382).
- L-asparagine ⇌ D-asparagine in the cytosol. RXN-20896, encoded by (c3537) or (c4151).
- an organic molecule + H2O + 2 dioxygen → an alcohol + 2 superoxide + 2 H+ in the cytosol. Possible hypoxanthine oxidase xdhD, encoded by c3459.
- (2R,3S)-3-isopropylmalate ⇌ (2S)-2-isopropylmalate in the cytosol. 3-isopropylmalate dehydratase, encoded by (c0087) or (c0089).
- phosphatidylglycerolphosphate (1-oleoyl, 2-palmitoyl) + H2O → 1-oleoyl-2-palmitoyl-phosphatidylglycerol + phosphate in the cytosol. Phosphatidylglycerophosphatase A, encoded by (c1747) or (c2711) or (c0529).
- H+ + 2-iminoacetate + H2O → glyoxylate + ammonium in the cytosol. RXN-13329, no gene assigned.
- 2 S-adenosyl-L-methionine + uroporphyrinogen-III → 2 S-adenosyl-L-homocysteine + precorrin-2 + H+ in the cytosol. Putative uroporphyrin-III C-methyltransferase, encoded by (c4144) or (c4722) or (c2197) or (c4263).
- FMNH2 + dioxygen + isethionate → glycolaldehyde + sulfite + H2O + FMN + 2 H+ in the cytosol. Alkanesulfonate monooxygenase, encoded by c1078.
- (5Z,8Z,11Z,14Z,17Z)-icosapentaenoyl-CoA + H2O → (5Z,8Z,11Z,14Z,17Z)-icosapentaenoate + CoA + H+ in the cytosol. eicosapentaenoyl-CoA hydrolase, encoded by (c0571) or (c0815) or (c1719).
- dihomo γ-linolenoyl-CoA + H2O → di-homo-γ-linolenate + CoA + H+ in the cytosol. rxn11717, encoded by (c0571) or (c0815) or (c1719).
- isobutanal + CoA + NAD+ ⇌ isobutanoyl-CoA + NADH + H+ in the cytosol. RXN-13671, encoded by c1705.
- a mercapturate + H2O → an L-cysteine-S-conjugate + acetate in the cytosol. RXN-13684, encoded by c4924.
- nitrite + 3 NADH + 5 H+ → ammonium + 2 H2O + 3 NAD+ in the cytosol. ammonium-hydroxide:NADP+ oxidoreductase, encoded by (c4142) or (c4141).
- a sophorosyloxyfatty acid 6',6''-diacetate + H2O → a sophorosyloxyfatty acid O(6'')-acetate + acetate + H+ in the cytosol. sophorosyloxyfatty acid 6',6''-diacetate acetylesterase, encoded by c0596.
- a sophorosyloxyfatty acid O(6'')-acetate + H2O → a sophorosyloxyfatty acid + acetate + H+ in the cytosol. Acetyl esterase, encoded by c0596.
- citrate ⇌ D-threo-isocitrate in the cytosol. Aconitate hydratase 2, encoded by (c0147) or (c1745) or (c0848).
- D-threo-isocitrate + NADP+ ⇌ oxalosuccinate + NADPH + H+ in the cytosol. isocitrate dehydrogenase (NADP+), encoded by c1517.
- oxalosuccinate + H+ ⇌ 2-oxoglutarate + CO2 in the cytosol. Isocitrate dehydrogenase (NADP), encoded by c1517.
- a methylated nucleobase within DNA + dioxygen + 2-oxoglutarate → a nucleobase within DNA + CO2 + formaldehyde + succinate in the cytosol. Alkylated DNA repair protein alkB, encoded by c2753.
- an N1-methyladenine in DNA + 2-oxoglutarate + dioxygen → an adenine in DNA + CO2 + formaldehyde + succinate in the cytosol. Alkylated DNA repair protein alkB, encoded by c2753.
- S-adenosyl-L-methionine + an adenine in DNA → S-adenosyl-L-homocysteine + an N6-methyladenine in DNA + H+ in the cytosol. Hypothetical adenine-specific methylase yhdJ, encoded by (c5424) or (c4028) or (c4157) or (c2876) or (c0941).
- an N3-methylcytosine in DNA + 2-oxoglutarate + dioxygen → a cytosine in DNA + CO2 + formaldehyde + succinate + H+ in the cytosol. Alkylated DNA repair protein alkB, encoded by c2753.
- S-adenosyl-L-methionine + a cytosine in DNA → a 5-methylcytosine in DNA + S-adenosyl-L-homocysteine + H+ in the cytosol. DNA-cytosine methyltransferase, encoded by (c4028) or (c2380) or (c5424).
- 1-methyl-dAMP + 2-oxoglutarate + dioxygen → dAMP + formaldehyde + succinate + CO2 in the cytosol. Alkylated DNA repair protein alkB, encoded by c2753.
- 1-methyl-dATP + 2-oxoglutarate + dioxygen → dATP + formaldehyde + succinate + CO2 in the cytosol. Alkylated DNA repair protein alkB, encoded by c2753.
- dATP + 2 hydroxyl radical → 2-hydroxy-dATP + H2O in the cytosol. RXN-14290, no gene assigned.